SRR9220558.asm1 (Gibbons-Lab/2021_microbiome_course_data): Purine and Pyrimidine Biosynthesis
Organism: an organism or community that the file does not name
31 reactions and 36 genes.
The model file names no subsystems; reactions are grouped by the subsystem or pathway that their identifiers have in BiGG, VMH, KEGG or MetaCyc, so a group may be only a fragment of its pathway.

1. Phosphoribosylaminoimidazole carboxylase (mutase rxn), EC 5.4.99.18
   5-amino-1-(5-phospho-D-ribosyl)imidazole-4-carboxylate <=> 5-phosphoribosyl-5-carboxyaminoimidazole  (cytosol)
   Genes: k141_181_12

2. Aminoimidazole riboside kinase
   Aminoimidazole-riboside + ATP => ADP + 5-amino-1-(5-phospho-D-ribosyl)imidazole + 3 H+  (cytosol)
   Genes: k141_189_127

3. Phosphoribosylaminoimidazole carboxylase, EC 6.3.4.18
   5-amino-1-(5-phospho-D-ribosyl)imidazole + ATP + Bicarbonate => 5-phosphoribosyl-5-carboxyaminoimidazole + ADP + H+ + Phosphate  (cytosol)
   Genes: k141_181_11

4. Aspartate carbamoyltransferase, EC 2.1.3.2
   L-Aspartate + Carbamoyl phosphate => N-Carbamoyl-L-aspartate + H+ + Phosphate  (cytosol)
   Genes: k141_179_28 or k141_240_165 or (k141_179_28 and k141_179_29)

5. Dihydroorotase, EC 3.5.2.3
   (S)-Dihydroorotate + H2O <=> N-Carbamoyl-L-aspartate + H+  (cytosol)
   Genes: k141_179_28 or k141_181_1 or k141_216_24 or k141_240_285

6. CTP synthase (glutamine), EC 6.3.4.2
   ATP + L-Glutamine + H2O + UTP => ADP + CTP + L-Glutamate + 2 H+ + Phosphate  (cytosol)
   Genes: k141_145_216

7. Dihydoorotic acid dehydrogenase (quinone8)
   (S)-Dihydroorotate + Ubiquinone-8 => Orotate + Ubiquinol-8  (cytosol)
   Genes: k141_216_122

8. Orotate phosphoribosyltransferase, EC 2.4.2.10
   Orotidine 5'-phosphate + Diphosphate <=> Orotate + 5-Phospho-alpha-D-ribose 1-diphosphate  (cytosol)
   Genes: k141_121_15

9. Glutamine phosphoribosyldiphosphate amidotransferase, EC 2.4.2.14
   L-Glutamine + H2O + 5-Phospho-alpha-D-ribose 1-diphosphate => L-Glutamate + Diphosphate + 5-Phospho-beta-D-ribosylamine  (cytosol)
   Genes: k141_189_163

10. Phosphoribosylglycinamide synthase, EC 6.3.4.13
   ATP + Glycine + 5-Phospho-beta-D-ribosylamine <=> ADP + N1-(5-Phospho-D-ribosyl)glycinamide + H+ + Phosphate  (cytosol)
   Genes: k141_97_2

11. Phosphoribosylglycinamide formyltransferase, EC 2.1.2.2
   10-Formyltetrahydrofolate + N1-(5-Phospho-D-ribosyl)glycinamide <=> N2-Formyl-N1-(5-phospho-D-ribosyl)glycinamide + H+ + 5,6,7,8-Tetrahydrofolate  (cytosol)
   Genes: k141_189_8 or k141_269_240 or k141_97_2

12. Phosphoribosylformylglycinamidine synthase, EC 6.3.5.3
   ATP + N2-Formyl-N1-(5-phospho-D-ribosyl)glycinamide + L-Glutamine + H2O => ADP + 2-(Formamido)-N1-(5-phospho-D-ribosyl)acetamidine + L-Glutamate + 2 H+ + Phosphate  (cytosol)
   Genes: k141_3_109

13. Phosphoribosylaminoimidazole synthase, EC 6.3.3.1
   ATP + 2-(Formamido)-N1-(5-phospho-D-ribosyl)acetamidine => ADP + 5-amino-1-(5-phospho-D-ribosyl)imidazole + H+ + Phosphate  (cytosol)
   Genes: k141_189_9 or k141_97_2

14. Phosphoribosylaminoimidazolecarboxamide formyltransferase, EC 2.1.2.3
   10-Formyltetrahydrofolate + 5-Amino-1-(5-Phospho-D-ribosyl)imidazole-4-carboxamide <=> 5-Formamido-1-(5-phospho-D-ribosyl)imidazole-4-carboxamide + 5,6,7,8-Tetrahydrofolate  (cytosol)
   Genes: k141_97_1

15. IMP cyclohydrolase, EC 2.1.2.3, 3.5.4.10
   H2O + IMP <=> 5-Formamido-1-(5-phospho-D-ribosyl)imidazole-4-carboxamide  (cytosol)
   Genes: k141_97_1

16. GAR transformylase-T, EC 2.1.2.-
   ATP + Formate + N1-(5-Phospho-D-ribosyl)glycinamide => ADP + N2-Formyl-N1-(5-phospho-D-ribosyl)glycinamide + H+ + Phosphate  (cytosol)
   Genes: k141_189_8 or k141_269_240

17. Dihydroorotic acid (menaquinone-8)
   (S)-Dihydroorotate + Menaquinone 8 => Menaquinol 8 + Orotate  (cytosol)
   Genes: k141_216_122

18. Dihydoorotic acid dehydrogenase  irreversible, EC 1.3.99.11
   (S)-Dihydroorotate + O2 => Hydrogen peroxide + Orotate  (cytosol)
   Genes: k141_216_122 or k141_95_104

19. Orotidine-5'-phosphate decarboxylase, EC 4.1.1.23
   H+ + Orotidine 5'-phosphate => CO2 + UMP  (cytosol)
   Genes: k141_121_15 or k141_24_118

20. Phosphoribosylaminoimidazolesuccinocarboxamide synthase, EC 6.3.2.6
   5-amino-1-(5-phospho-D-ribosyl)imidazole-4-carboxylate + L-Aspartate + ATP => (S)-2-[5-Amino-1-(5-phospho-D-ribosyl)imidazole-4-carboxamido]succinate + ADP + H+ + Phosphate  (cytosol)
   Genes: k141_189_32

21. Adenylosuccinate lyase, EC 4.3.2.2
   (S)-2-[5-Amino-1-(5-phospho-D-ribosyl)imidazole-4-carboxamido]succinate <=> 5-Amino-1-(5-Phospho-D-ribosyl)imidazole-4-carboxamide + Fumarate  (cytosol)
   Genes: k141_25_9

22. Adenylsuccinate lyase, EC 4.3.2.2
   N6-(1,2-Dicarboxyethyl)-AMP <=> AMP + Fumarate  (cytosol)
   Genes: k141_25_9

23. Fumarate dependent DHORD, EC 1.3.98.1
   (S)-Dihydroorotate + Fumarate => Orotate + Succinate  (cytosol)
   Genes: k141_216_122

24. Pseudouridine kinase
   ATP + Pseudouridine => ADP + H+ + Pseudouridine 5 phosphate  (cytosol)
   Genes: k141_95_85

25. YUMP synthetase
   Alpha-D-Ribose 5-phosphate + Uracil <=> H2O + Pseudouridine 5 phosphate  (cytosol)
   Genes: k141_150_151 or k141_240_140 or k141_95_86 or (k141_240_361 and k141_24_132 and k141_95_67)

26. Adenylosuccinate synthase, EC 6.3.4.4
   L-Aspartate + GTP + IMP => N6-(1,2-Dicarboxyethyl)-AMP + GDP + 2 H+ + Phosphate  (cytosol)
   Genes: k141_101_165

27. Guanylate kinase  GMPdATP, EC 2.7.4.8
   DATP + GMP <=> DADP + GDP  (cytosol)
   Genes: k141_121_9

28. GMP reductase, EC 1.7.1.7
   GMP + 2 H+ + NADPH => IMP + NADP+ + Ammonium  (cytosol)
   Genes: k141_240_96

29. IMP dehydrogenase, EC 1.1.1.205
   H2O + IMP + NAD+ => H+ + NADH + Xanthosine 5'-phosphate  (cytosol)
   Genes: k141_282_35 or k141_3_56

30. GMP synthase, EC 6.3.5.2
   ATP + Ammonium + Xanthosine 5'-phosphate => AMP + GMP + 2 H+ + Diphosphate  (cytosol)
   Genes: k141_3_55

31. GMP synthase, EC 6.3.5.2
   ATP + L-Glutamine + H2O + Xanthosine 5'-phosphate => AMP + L-Glutamate + GMP + 2 H+ + Diphosphate  (cytosol)
   Genes: k141_3_55